retinol biosynthesis in an organism or community that the file does not name
Subsystem of combined_model (LewisLabUCSD/celegans_reconciliation), a genome-scale metabolic model of an organism or community that the file does not name. It holds 10 reactions and 7 genes.

1. RXN_12547_c, EC 2.3.1.76
   CoA + all-trans-retinyl palmitate → Palmitoyl-CoA (n-C16:0CoA) + all-trans-retinol  (cytosol)
   Genes: H19N07.4
   Note: proteins: H19N07.4

2. RXN_12549_c
   all-trans-retinol + plasmretinol-binding protein ⇌ all-trans-retinol-(plasma-retinol-binding-protein)  (cytosol)

3. NADP-retinol dehydrogenase (RXN_10841_c), EC 1.1.1.300
   NADP+ + all-trans-retinol ⇌ H+ + NADPH + Retinal  (cytosol)
   Genes: (dhs-3) or (dhs-19)
   Note: proteins: T02E1.5, T11F9.11

4. RXN_12548_c
   all-trans-retinol + cellular-retinol-binding protein → all-trans retinol-[cellular-retinol-binding-protein]  (cytosol)

5. phosphatidylcholine—retinol O-acyltransferase (2_3_1_135_RXN_c), EC 2.3.1.135
   Phosphatidylcholine + all-trans retinol-[cellular-retinol-binding-protein] → cellular-retinol-binding protein + all-trans-retinyl ester + 1-lysophosphatidylcholine  (cytosol)

6. all-trans retinyl-ester hydrolase (RXN_12575_c), EC 3.1.1.1
   H2O + all-trans-retinyl ester → all-trans-retinol + long-chain fatty acid  (cytosol)

7. β-carotene 15,15′-monooxygenase (BETA_CAROTENE_1515_DIOXYGENASE_RXN_n), EC 1.14.99.36
   beta-Carotene + O2 → 2 Retinal  (nucleus)
   Genes: (bcmo-2) or (bcmo-1)
   Note: proteins: F53C3.12, Y46G5A.24

8. β-carotene 15,15′-monooxygenase (BETA_CAROTENE_1515_DIOXYGENASE_RXN_c), EC 1.14.99.36
   O2 + beta-Carotene → 2 Retinal  (cytosol)
   Genes: (bcmo-2) or (bcmo-1)
   Note: proteins: F53C3.12, Y46G5A.24

9. RXN_12579_c, EC 3.1.1.3
   H2O + dietary all-trans-retinyl ester → all-trans-retinol + long-chain fatty acid  (cytosol)
   Genes: (B0524.2) or (D1054.1)
   Note: proteins: B0524.2, D1054.1

10. RXN_12579_n, EC 3.1.1.3
   H2O + dietary all-trans-retinyl ester → all-trans-retinol + long-chain fatty acid  (nucleus)
   Genes: B0524.2
   Note: proteins: B0524.2

Genes: H19N07.4, dhs-3, dhs-19, bcmo-2, bcmo-1, B0524.2, D1054.1